One subsystem of SRR9275479.asm1 (Gibbons-Lab/2021_microbiome_course_data), a genome-scale metabolic model of an organism or community that the file does not name: 3 reactions and 3 genes.
The model file names no subsystems; reactions are grouped by the subsystem or pathway that their identifiers have in BiGG, VMH, KEGG or MetaCyc, so a group may be only a fragment of its pathway.

1. Acetolactate synthase (step 2)
   2-(alpha-Hydroxyethyl)thiamine diphosphate + Pyruvate => (S)-2-Acetolactate + Thiamine diphosphate  (cytosol)
   Genes: k141_35_222 or k141_35_223

2. Ketol-acid reductoisomerase
   (S)-2-Aceto-2-hydroxybutanoate => (R)-3-Hydroxy-3-methyl-2-oxopentanoate  (cytosol)
   Genes: k141_35_87

3. Ketol-acid reductoisomerase, (R)-2,3-Dihydroxy-3-methylpentanoate forming
   (R)-3-Hydroxy-3-methyl-2-oxopentanoate + H+ + NADPH => (R)-2,3-Dihydroxy-3-methylpentanoate + NADP+  (cytosol)
   Genes: k141_35_87

Subsystem: Amino acid metabolism: Valine, Leucine and Isoleucine biosynthesis